# Taurine and hypotaurine metabolism - Pectobacterium parmentieri WPP163
KEGG pathway pwa00430
Organism: Pectobacterium parmentieri WPP163 (Prokaryotes > Bacteria > Enterobacteria > Pectobacterium)
The steps and any description are KEGG's general ones. This genome's genes are matched to them by orthology.
Class: Metabolism > Metabolism of other amino acids

[Phosphate acetyltransferase-acetate kinase pathway, acetyl-CoA => acetate (module M00579, complete in this genome)]
1) Acetyl-CoA <=> Acetyl phosphate. Acetyl-CoA + Orthophosphate <=> CoA + Acetyl phosphate (R00230, EC 2.3.1.8). Catalysed by phosphate acetyltransferase: Pecwa_1483.
2) Acetyl phosphate <=> Acetate. ATP + Acetate <=> ADP + Acetyl phosphate (R00315, EC 2.7.2.1). Catalysed by acetate kinase: Pecwa_1484.

[Further reactions]
  2-Hydroxyethanesulfonate => Acetaldehyde. 2-Hydroxyethanesulfonate <=> Acetaldehyde + Sulfite (R12763, EC 4.4.1.38). Catalysed by isethionate sulfite-lyase: Pecwa_3461; isethionate sulfite-lyase activating enzyme: Pecwa_3460.
  Taurine => 5-L-Glutamyl-taurine. (5-L-Glutamyl)-peptide + Taurine <=> Peptide + 5-L-Glutamyl-taurine (R01687, EC 2.3.2.2). Catalysed by gamma-glutamyltranspeptidase / glutathione hydrolase: Pecwa_0068.

[Modules complete in this genome]
  Phosphate acetyltransferase-acetate kinase pathway, acetyl-CoA => acetate (M00579)
